One subsystem of AGORA2 Blautia torques ERR1022357, a genome-scale metabolic model of Blautia torques ERR1022357, version 2.01: 3 reactions and 2 genes.

reaction | equation | compartment | EC | gene rule | PMID
Guanine Phosphoribosyltransferase | Guanine + 5-Phospho-alpha-D-ribose 1-diphosphate => GMP + Diphosphate | cytosol | 2.4.2.22, 2.4.2.7, 2.4.2.8 | ERR1022357.contigs.RAST.CDS.1349 | -
Hypoxanthine Phosphoribosyltransferase (Hypoxanthine) | Hypoxanthine + 5-Phospho-alpha-D-ribose 1-diphosphate => IMP + Diphosphate | cytosol | 2.4.2.8 | ERR1022357.contigs.RAST.CDS.1349 | -
uracil phosphoribosyltransferase | 5-Phospho-alpha-D-ribose 1-diphosphate + uracil => Diphosphate + UMP | cytosol | 2.4.2.9 | ERR1022357.contigs.RAST.CDS.273 and unknown gene | -

Genes: ERR1022357.contigs.RAST.CDS.1349, ERR1022357.contigs.RAST.CDS.273

Subsystem: Nucleotide salvage pathway